Vitamin B6 metabolism in an organism or community that the file does not name
Subsystem of S5_Dataset_SDH_Coupling (fcentler/microbialSim), a genome-scale metabolic model of an organism or community that the file does not name. It holds 10 reactions and 7 genes.

1. ATP:pyridoxal 5'-phosphotransferase, EC 2.7.1.35
   ATP + Pyridoxal <-> ADP + Pyridoxal phosphate + H+  (cytoplasm)
   Genes: Sfum_1692

2. D-erythrose 4-phosphate:NAD+ oxidoreductase, EC 1.2.1.72
   H2O + NAD+ + D-Erythrose 4-phosphate <-> NADH + 2 H+ + 4-Phospho-D-erythronate  (cytoplasm)
   Genes: Sfum_1468

3. 4-phospho-D-erythronate:NAD+ 2-oxidoreductase, EC 1.1.1.290
   NAD+ + 4-Phospho-D-erythronate <-> NADH + H+ + 2-Oxo-3-hydroxy-4-phosphobutanoate  (cytoplasm)
   Genes: Sfum_4056

4. O-Phospho-4-hydroxy-L-threonine:2-oxoglutarate aminotransferase, EC 2.6.1.52
   2-Oxoglutarate + O-Phospho-4-hydroxy-L-threonine <-> L-Glutamate + 2-Oxo-3-hydroxy-4-phosphobutanoate  (cytoplasm)
   Genes: Sfum_2083

5. ATP:pyridoxine 5'-phosphotransferase, EC 2.7.1.35
   ATP + Pyridoxine <-> ADP + H+ + Pyridoxine phosphate  (cytoplasm)
   Genes: Sfum_1692

6. Pyridoxine 5-phosphate:oxygen oxidoreductase, EC 1.4.3.5
   Oxygen + Pyridoxine phosphate -> Pyridoxal phosphate + H2O2  (cytoplasm)

7. ATP:pyridoxal 5'-phosphotransferase, EC 2.7.1.35
   ATP + Pyridoxamine <-> ADP + H+ + Pyridoxamine phosphate  (cytoplasm)
   Genes: Sfum_1692

8. O-Phospho-4-hydroxy-L-threonine phospho-lyase (adding water), EC 4.2.3.1
   H2O + O-Phospho-4-hydroxy-L-threonine <-> Orthophosphate + 4-Hydroxy-L-threonine  (cytoplasm)
   Genes: Sfum_1930

9. NAD-dependent threonine 4-phosphate dehydrogenase, EC 1.1.1.262
   NAD+ + O-Phospho-4-hydroxy-L-threonine <-> NADH + 2 H+ + 2-Amino-3-oxo-4-phosphonooxybutyrate  (cytoplasm)
   Genes: Sfum_1601

10. pyridoxine 5'-phosphate synthase, EC 2.6.99.2
   1-Deoxy-D-xylulose 5-phosphate + 3-Amino-2-oxopropyl phosphate -> 2 H2O + Orthophosphate + H+ + Pyridoxine phosphate  (cytoplasm)
   Genes: Sfum_2166